One subsystem of EMBL GEMs Roseburia hominis A2 183, a genome-scale metabolic model of Roseburia hominis A2 183: 51 reactions and 2 genes.
The model file names no subsystems; reactions are grouped by the subsystem or pathway that their identifiers have in BiGG, VMH, KEGG or MetaCyc, so a group may be only a fragment of its pathway.

- 2',3'-Cyclic AMP [extracellular space] ⇌ 2',3'-Cyclic AMP [periplasm]. 23cAMP transport via diffusion (extracellular to periplasm), no gene assigned.
- 2',3'-Cyclic CMP [extracellular space] ⇌ 2',3'-Cyclic CMP [periplasm]. 23cCMP transport via diffusion (extracellular to periplasm), no gene assigned.
- 2',3'-Cyclic GMP [extracellular space] ⇌ 2',3'-Cyclic GMP [periplasm]. 23cGMP transport via diffusion (extracellular to periplasm), no gene assigned.
- 2',3'-Cyclic UMP [extracellular space] ⇌ 2',3'-Cyclic UMP [periplasm]. 23cUMP transport via diffusion (extracellular to periplasm), no gene assigned.
- N-Acetyl-D-glucosamine [extracellular space] ⇌ N-Acetyl-D-glucosamine [periplasm]. N-Acetyl-D-glucosamine transport via diffusion (extracellular to periplasm), no gene assigned.
- Acetate [extracellular space] ⇌ Acetate [periplasm]. Acetate transport via diffusion (extracellular to periplasm), encoded by WP_014079553.1.
- Adenine [extracellular space] ⇌ Adenine [periplasm]. Adenine transport via diffusion (extracellular to periplasm), no gene assigned.
- Butyrate (n-C4:0) [extracellular space] ⇌ Butyrate (n-C4:0) [periplasm]. Butyrate transport via diffusion (extracellular to periplasm), encoded by WP_014079553.1.
- Calcium [extracellular space] ⇌ Calcium [periplasm]. Calcium (Ca+2) transport via diffusion (extracellular to periplasm) (EC 3.6.3.8), encoded by WP_014079553.1.
- Cadmium [extracellular space] ⇌ Cadmium [periplasm]. Cadmium (Cd+2) transport via diffusion (extracellular to periplasm), encoded by WP_014079553.1.
- Chloride [extracellular space] ⇌ Chloride [periplasm]. Chloride (Cl-1) transport via diffusion (extracellular to periplasm), encoded by WP_014079553.1.
- CO2 [extracellular space] ⇌ CO2 [periplasm]. CO2 transport via diffusion (extracellular to periplasm), encoded by WP_014079553.1.
- Co2+ [extracellular space] ⇌ Co2+ [periplasm]. Cobalt (Co+2) transport via diffusion (extracellular to periplasm), encoded by WP_014079553.1.
- Cu2+ [extracellular space] ⇌ Cu2+ [periplasm]. Copper (Cu+2) transport via diffusion (extracellular to periplasm), encoded by WP_014079553.1.
- Cytidine [extracellular space] ⇌ Cytidine [periplasm]. Cytidine transport via diffusion (extracellular to periplasm), no gene assigned.
- D Arabinose [extracellular space] ⇌ D Arabinose [periplasm]. D-arabinose transport via diffusion (extracellular to periplasm), encoded by WP_014078244.1.
- Ethanol [extracellular space] ⇌ Ethanol [periplasm]. Ethanol transport via diffusion (extracellular to periplasm), encoded by WP_014079553.1.
- Fe2+ [extracellular space] ⇌ Fe2+ [periplasm]. Iron (II) transport via diffusion (extracellular to periplasm), encoded by WP_014079553.1.
- Fe3+ [extracellular space] ⇌ Fe3+ [periplasm]. Iron (III) transport via diffusion (extracellular to periplasm), encoded by WP_014079553.1.
- Formate [extracellular space] ⇌ Formate [periplasm]. Formate transport via diffusion (extracellular to periplasm), encoded by WP_014079553.1.
- D-Fructose [extracellular space] ⇌ D-Fructose [periplasm]. D-fructose transport via diffusion (extracellular to periplasm), no gene assigned.
- D-Galacturonate [extracellular space] ⇌ D-Galacturonate [periplasm]. D-galacturonate transport via diffusion (extracellular to periplasm), encoded by WP_014079553.1.
- D-Glucuronate [extracellular space] ⇌ D-Glucuronate [periplasm]. D-glucuronat transport via diffusion (extracellular to periplasm), encoded by WP_014079553.1.
- Glycerol [extracellular space] ⇌ Glycerol [periplasm]. Glycerol transport via diffusion (extracellular to periplasm), encoded by WP_014079553.1.
- H2O [extracellular space] ⇌ H2O [periplasm]. H2O transport via diffusion (extracellular to periplasm), encoded by WP_014079553.1 (can also be spontaneous).
- H2 [extracellular space] ⇌ H2 [periplasm]. Hydrogen transport via diffusion (extracellular to periplasm), encoded by WP_014079553.1.
- H+ [extracellular space] ⇌ H+ [periplasm]. Proton transport via diffusion (extracellular to periplasm), encoded by WP_014079553.1.
- Hypoxanthine [extracellular space] ⇌ Hypoxanthine [periplasm]. Hypoxanthine transport via diffusion (extracellular to periplasm), encoded by WP_014079553.1.
- L-Isoleucine [extracellular space] ⇌ L-Isoleucine [periplasm]. L-isoleucine transport via diffusion (extracellular to periplasm), encoded by WP_014079553.1.
- Potassium [extracellular space] ⇌ Potassium [periplasm]. Potassium transport via diffusion (extracellular to periplasm), encoded by WP_014079553.1.
- L-alanine-L-glutamate [extracellular space] ⇌ L-alanine-L-glutamate [periplasm]. L-alanyl-L-glutamate transport via diffusion (extracellular to periplasm), no gene assigned.
- Lactose [extracellular space] ⇌ Lactose [periplasm]. Lactose transport via diffusion (extracellular to periplasm), no gene assigned.
- L-Leucine [extracellular space] ⇌ L-Leucine [periplasm]. L-leucine transport via diffusion (extracellular to periplasm), encoded by WP_014079553.1.
- L-Lyxose [extracellular space] ⇌ L-Lyxose [periplasm]. L-Lyxose transport via diffusion (extracellular to periplasm), no gene assigned.
- Methanol [extracellular space] ⇌ Methanol [periplasm]. Methanol transport via diffusion (extracellular to periplasm), encoded by WP_014079553.1.
- Magnesium [extracellular space] ⇌ Magnesium [periplasm]. Magnesium (Mg+2) transport via diffusion (extracellular to periplasm), encoded by WP_014079553.1.
- Mn2+ [extracellular space] ⇌ Mn2+ [periplasm]. Manganese (Mn+2) transport via diffusion (extracellular to periplasm), encoded by WP_014079553.1.
- Nitrous oxide [extracellular space] ⇌ Nitrous oxide [periplasm]. Nitrious oxide transport via diffusion (extracellular to periplasm), no gene assigned.
- Sodium [extracellular space] ⇌ Sodium [periplasm]. Sodium transport via diffusion (extracellular to periplasm), encoded by WP_014079553.1.
- Ammonium [extracellular space] ⇌ Ammonium [periplasm]. Ammonia transport via diffusion (extracellular to periplasm), encoded by WP_014079553.1 (can also be spontaneous).
- Nickel [extracellular space] ⇌ Nickel [periplasm]. Nickel transport via diffusion (extracellular to periplasm), encoded by WP_014079553.1.
- Nitrite [extracellular space] ⇌ Nitrite [periplasm]. Nitrite transport via diffusion (extracellular to periplasm), encoded by WP_014079553.1.
- Nitrate [extracellular space] ⇌ Nitrate [periplasm]. Nitrate transport via diffusion (extracellular to periplasm), encoded by WP_014079553.1.
- Phosphate [extracellular space] ⇌ Phosphate [periplasm]. Phosphate transport via diffusion (extracellular to periplasm), encoded by WP_014079553.1.
- Propionate (n-C3:0) [extracellular space] ⇌ Propionate (n-C3:0) [periplasm]. Propionate transport via diffusion, encoded by WP_014079553.1.
- Pyruvate [extracellular space] ⇌ Pyruvate [periplasm]. Pyruvate transport via diffusion (extracellular to periplasm), encoded by WP_014079553.1.
- Raffinose [extracellular space] ⇌ Raffinose [periplasm]. Raffinose transport transport via diffusion extracellular to periplasm, encoded by WP_014078244.1.
- D-Ribose [extracellular space] ⇌ D-Ribose [periplasm]. Ribose transport via diffusion (extracellular to periplasm), no gene assigned.
- Sulfate [extracellular space] ⇌ Sulfate [periplasm]. Sulfate transport via diffusion (extracellular to periplasm), encoded by WP_014079553.1.
- L-Valine [extracellular space] ⇌ L-Valine [periplasm]. L-valine transport via diffusion (extracellular to periplasm), encoded by WP_014079553.1.
- Zinc [extracellular space] ⇌ Zinc [periplasm]. Zinc (Zn+2) transport via diffusion (extracellular to periplasm), encoded by WP_014079553.1.

Genes: WP_014079553.1, WP_014078244.1

Subsystem: Transport, Outer Membrane Porin